Cardiolipin Biosynthesis CL(i-12:0/17:0/17:0/i-19:0) (SMP0665148)

Organism: Rattus norvegicus
Category: Metabolite Pathway / Metabolic
Propagated by homology from SMP0224639

Description
Cardiolipin (CL) is an important component of the inner mitochondrial membrane where it constitutes about 20% of the total lipid composition. It is essential for the optimal function of numerous enzymes that are involved in mitochondrial energy metabolism (Wikipedia). Cardiolipin biosynthesis occurs mainly in the mitochondria, but there also exists an alternative synthesis route for CDP-diacylglycerol that takes place in the endoplasmic reticulum. This second route may supplement this pathway. All membrane-localized enzymes are coloured dark green in the image. First, dihydroxyacetone phosphate (or glycerone phosphate) from glycolysis is used by the cytosolic enzyme glycerol-3-phosphate dehydrogenase [NAD(+)] to synthesize sn-glycerol 3-phosphate. Second, the mitochondrial outer membrane enzyme glycerol-3-phosphate acyltransferase esterifies an acyl-group to the sn-1 position of sn-glycerol 3-phosphate to form 1-acyl-sn-glycerol 3-phosphate (lysophosphatidic acid or LPA). Third, the enzyme 1-acyl-sn-glycerol-3-phosphate acyltransferase converts LPA into phosphatidic acid (PA or 1,2-diacyl-sn-glycerol 3-phosphate) by esterifying an acyl-group to the sn-2 position of the glycerol backbone. PA is then transferred to the inner mitochondrial membrane to continue cardiolipin synthesis. Fourth, magnesium-dependent phosphatidate cytidylyltransferase catalyzes the conversion of PA into CDP-diacylglycerol. Fifth, CDP-diacylglycerol--glycerol-3-phosphate 3-phosphatidyltransferase synthesizes phosphatidylglycerophosphate (PGP). Sixth, phosphatidylglycerophosphatase and protein-tyrosine phosphatase dephosphorylates PGP to form phosphatidylglycerol (PG). Last, cardiolipin synthase catalyzes the synthesis of cardiolipin by transferring a phosphatidyl group from a second CDP-diacylglycerol to PG. It requires a divalent metal cation cofactor.

References
PMID 15057822, PMID 22673903, PMID 15489334, PMID 15632090